Cardiolipin Biosynthesis CL(18:2(9Z,12Z)/20:3(11Z,14Z,17Z)/18:2(9Z,12Z)/20:4(5Z,8Z,11Z,14Z)) (SMP0248102)

Organism: Homo sapiens
Category: Metabolic

Description
Cardiolipin (CL) is an important component of the inner mitochondrial membrane where it constitutes about 20% of the total lipid composition. It is essential for the optimal function of numerous enzymes that are involved in mitochondrial energy metabolism (Wikipedia). Cardiolipin biosynthesis occurs mainly in the mitochondria, but there also exists an alternative synthesis route for CDP-diacylglycerol that takes place in the endoplasmic reticulum. This second route may supplement this pathway. All membrane-localized enzymes are coloured dark green in the image. First, dihydroxyacetone phosphate (or glycerone phosphate) from glycolysis is used by the cytosolic enzyme glycerol-3-phosphate dehydrogenase [NAD(+)] to synthesize sn-glycerol 3-phosphate. Second, the mitochondrial outer membrane enzyme glycerol-3-phosphate acyltransferase esterifies an acyl-group to the sn-1 position of sn-glycerol 3-phosphate to form 1-acyl-sn-glycerol 3-phosphate (lysophosphatidic acid or LPA). Third, the enzyme 1-acyl-sn-glycerol-3-phosphate acyltransferase converts LPA into phosphatidic acid (PA or 1,2-diacyl-sn-glycerol 3-phosphate) by esterifying an acyl-group to the sn-2 position of the glycerol backbone. PA is then transferred to the inner mitochondrial membrane to continue cardiolipin synthesis. Fourth, magnesium-dependent phosphatidate cytidylyltransferase catalyzes the conversion of PA into CDP-diacylglycerol. Fifth, CDP-diacylglycerol--glycerol-3-phosphate 3-phosphatidyltransferase synthesizes phosphatidylglycerophosphate (PGP). Sixth, phosphatidylglycerophosphatase and protein-tyrosine phosphatase dephosphorylates PGP to form phosphatidylglycerol (PG). Last, cardiolipin synthase catalyzes the synthesis of cardiolipin by transferring a phosphatidyl group from a second CDP-diacylglycerol to PG. It requires a divalent metal cation cofactor.

Proteins
Glycerol-3-phosphate dehydrogenase [NAD(+)], cytoplasmic (GPD1, P21695); 1-Acyl-sn-glycerol-3-phosphate acyltransferase epsilon (AGPAT5, Q9NUQ2); Phosphatidate cytidylyltransferase 2 (CDS2, O95674); CDP-diacylglycerol--glycerol-3-phosphate 3-phosphatidyltransferase, mitochondrial (PGS1, Q32NB8); Phosphatidylglycerophosphatase and protein-tyrosine phosphatase 1 (PTPMT1, Q8WUK0); Cardiolipin synthase (CRLS1, Q9UJA2); Glycerol-3-phosphate acyltransferase

Genes in the diagram
GPAM

Metabolites
CDP-DG(18:2(9Z,12Z)/20:4(5Z,8Z,11Z,14Z)); Coenzyme A; Cytidine monophosphate; Cytidine triphosphate; Dihydroxyacetone phosphate; Eicosatrienoyl-CoA; Glycerol 3-phosphate; Hydrogen Ion; Linoleoyl-CoA; LysoPA(18:2(9Z,12Z)/0:0); NAD; NADH; PG(16:0/16:0); Phosphate; Pyrophosphate; Water

Reactions among these elements
1. Dihydroxyacetone phosphate + NADH => Glycerol 3-phosphate + NAD; catalysed by Glycerol-3-phosphate dehydrogenase [NAD(+)], cytoplasmic (GPD1)
2. Linoleoyl-CoA + Glycerol 3-phosphate => Coenzyme A + LysoPA(18:2(9Z,12Z)/0:0); catalysed by Glycerol-3-phosphate acyltransferase (GPAM), glycerol-3-phosphate acyltransferase

References
PMID 16678169, PMID 21173190, PMID 22409430, PMID 16460752, PMID 24549054, PMID 7772607, PMID 14702039, PMID 17974005